Cardiolipin Biosynthesis CL(18:0/18:1(11Z)/22:5(7Z,10Z,13Z,16Z,19Z)/22:5(7Z,10Z,13Z,16Z,19Z)) (SMP0078345, PW079361)

Organism: Bos taurus
Category: Metabolite Pathway / Metabolic
Propagated by homology from SMP0028147

Summary
Cardiolipin (CL) is an important component of the inner mitochondrial membrane where it constitutes about 20% of the total lipid composition. It is essential for the optimal function of numerous enzymes that are involved in mitochondrial energy metabolism. (Wikipedia) Cardiolipin biosynthesis occurs mainly in the mitochondria, but there also exists an alternative synthesis route for CDP-diacylglycerol that takes place in the endoplasmic reticulum. This second route may supplement this pathway. All membrane-localized enzymes are coloured dark green in the image. First, dihydroxyacetone phosphate (or glycerone phosphate) from glycolysis is used by the cytosolic enzyme glycerol-3-phosphate dehydrogenase [NAD(+)] to synthesize sn-glycerol 3-phosphate. Second, the mitochondrial outer membrane enzyme glycerol-3-phosphate acyltransferase esterifies an acyl-group to the sn-1 position of sn-glycerol 3-phosphate to form 1-acyl-sn-glycerol 3-phosphate (lysophosphatidic acid or LPA). Third, the enzyme 1-acyl-sn-glycerol-3-phosphate acyltransferase converts LPA into phosphatidic acid (PA or 1,2-diacyl-sn-glycerol 3-phosphate) by esterifying an acyl-group to the sn-2 position of the glycerol backbone. PA is then transferred to the inner mitochondrial membrane to continue cardiolipin synthesis. Fourth, magnesium-dependent phosphatidate cytidylyltransferase catalyzes the conversion of PA into CDP-diacylglycerol. Fifth, CDP-diacylglycerol--glycerol-3-phosphate 3-phosphatidyltransferase synthesizes phosphatidylglycerophosphate (PGP). Sixth, phosphatidylglycerophosphatase and protein-tyrosine phosphatase dephosphorylates PGP to form phosphatidylglycerol (PG). Last, cardiolipin synthase catalyzes the synthesis of cardiolipin by transferring a phosphatidyl group from a second CDP-diacylglycerol to PG. It requires a divalent metal cation cofactor.

Reactions
1. NADH + Dihydroxyacetone phosphate + Hydrogen Ion => NAD + Glycerol 3-phosphate; catalysed by Glycerol-3-phosphate dehydrogenase [NAD(+)], cytoplasmic (GPD1)
2. Stearoyl-CoA + Glycerol 3-phosphate => Coenzyme A + LPA(18:0/0:0); catalysed by Dihydroxyacetone phosphate acyltransferase (GNPAT)
3. LPA(18:0/0:0) + cis-Vaccenoyl-CoA => Coenzyme A + PA(18:0/18:1(11Z)); catalysed by 1-acyl-sn-glycerol-3-phosphate acyltransferase delta (AGPAT4)
4. Transport: PA(18:0/18:1(11Z)) [Mitochondrial Outer Membrane] => PA(18:0/18:1(11Z)) [Mitochondrial Inner Membrane]
5. Cytidine triphosphate + PA(18:0/18:1(11Z)) => CDP-DG(18:0/18:1(11Z)) + Pyrophosphate; catalysed by Phosphatidate cytidylyltransferase 2 (CDS2); EC 2.7.7.41
6. CDP-DG(18:0/18:1(11Z)) + Glycerol 3-phosphate => Cytidine monophosphate + PGP(18:0/18:1(11Z)); catalysed by CDP-diacylglycerol--glycerol-3-phosphate 3-phosphatidyltransferase, mitochondrial (PGS1); EC 2.7.8.5
7. Water + PGP(18:0/18:1(11Z)) => PG(18:0/18:1(11Z)) + Phosphate; catalysed by Protein tyrosine phosphatase, mitochondrial 1 (PTPMT1)
8. PG(18:0/18:1(11Z)) + CDP-DG(22:5(7Z,10Z,13Z,16Z,19Z)/22:5(7Z,10Z,13Z,16Z,19Z)) => CL(18:0/18:1(11Z)/22:5(7Z,10Z,13Z,16Z,19Z)/22:5(7Z,10Z,13Z,16Z,19Z)) + Cytidine monophosphate; catalysed by CRLS1 protein (CRLS1)

Linked pathways
Glycolysis via Dihydroxyacetone phosphate

Proteins
Glycerol-3-phosphate dehydrogenase [NAD(+)], cytoplasmic (GPD1, Q5EA88); Phosphatidate cytidylyltransferase 2 (CDS2, A0JNC1); Dihydroxyacetone phosphate acyltransferase (GNPAT, A4IF87); CDP-diacylglycerol--glycerol-3-phosphate 3-phosphatidyltransferase, mitochondrial (PGS1, Q2KJ28); CRLS1 protein (CRLS1, A5PJS7); Protein tyrosine phosphatase, mitochondrial 1 (PTPMT1, Q2NKZ7); 1-acyl-sn-glycerol-3-phosphate acyltransferase delta (AGPAT4, Q5E9R2)

Metabolites
CDP-DG(18:0/18:1(11Z)); CDP-DG(22:5(7Z,10Z,13Z,16Z,19Z)/22:5(7Z,10Z,13Z,16Z,19Z)); CL(18:0/18:1(11Z)/22:5(7Z,10Z,13Z,16Z,19Z)/22:5(7Z,10Z,13Z,16Z,19Z)); Coenzyme A; Cytidine monophosphate; Cytidine triphosphate; Dihydroxyacetone phosphate; Glycerol 3-phosphate; Hydrogen Ion; LPA(18:0/0:0); NAD; NADH; PA(18:0/18:1(11Z)); PG(18:0/18:1(11Z)); PGP(18:0/18:1(11Z)); Phosphate; Pyrophosphate; Stearoyl-CoA; Water; cis-Vaccenoyl-CoA

References
PMID 22409430, PMID 16305752, PMID 19393038